Pathway: Sulfur relay system - Candidatus Karelsulcia muelleri GWSS
KEGG pathway smg04122
Organism: Candidatus Karelsulcia muelleri GWSS (Prokaryotes > Bacteria > Bacteroidota > Karelsulcia)
Projected from a reference pathway through KEGG orthologs, so not all of it need apply to this organism.
Class: Genetic Information Processing > Folding, sorting and degradation

Ubiquitin and ubiquitin-like proteins (Ubls) are signalling messengers that control many cellular functions, such as cell proliferation, apoptosis, and DNA repair. It is suggested that Ub-protein modification evolved from prokaryotic sulfurtransfer systems. Molybdenum cofactor (Moco) and thiamin are sulfur-containing cofactors whose biosynthesis includes a key sulfur transfer step that uses unique sulfur carrier proteins, MoaD and ThiS. Ubiquitin, MoaD, and ThiS are all structurally related proteins whose C-termini are activated through adenylation by homologous E1-like enzymes. s2T biosynthesis may share similar chemistry with Moco and thiamin synthesis. In Saccharomyces cerevisiae, Urm1 and Uba4 function as part of a ubl protein conjugation system, though they have sequence homology to bacterial sulfur-transfer enzymes and the ability to function in sulfur transfer.

Genes:
iscS (SMGWSS_127): cysteine desulfurase [K04487; EC 2.8.1.7]
trmU (SMGWSS_100): tRNA (5-methylaminomethyl-2-thiouridylate)-methyltransferase [K00566; EC 2.8.1.13]
